Reactions with no subsystem in an organism or community that the file does not name (part 117 of 494)
Subsystem of ME_matrix_GlcAer_WT (opencobra/cobratoolbox), a genome-scale metabolic model of an organism or community that the file does not name. It holds 61636 reactions.

- 196 EF-G.GTP + 10 EF-Tu.GTP.ala1-tRNA + 2 EF-Tu.GTP.ala2-tRNA + 12 EF-Tu.GTP.arg1-tRNA + 2 EF-Tu.GTP.argU-tRNA + 6 EF-Tu.GTP.argX-tRNA + 10 EF-Tu.GTP.asn1-tRNA + 12 EF-Tu.GTP.asp1-tRNA + 4 EF-Tu.GTP.gln1-tRNA + 2 EF-Tu.GTP.gln2-tRNA + 22 EF-Tu.GTP.glu1-tRNA + 8 EF-Tu.GTP.gly1-tRNA + 2 EF-Tu.GTP.glyT-tRNA + 4 EF-Tu.GTP.glyU-tRNA + 6 EF-Tu.GTP.ile1-tRNA + 10 EF-Tu.GTP.leu1-tRNA + 8 EF-Tu.GTP.leuU-tRNA + 2 EF-Tu.GTP.leuZ-tRNA + 20 EF-Tu.GTP.lys1-tRNA + 2 EF-Tu.GTP.met1-tRNA + 12 EF-Tu.GTP.phe1-tRNA + 4 EF-Tu.GTP.pro1-tRNA + 6 EF-Tu.GTP.proL-tRNA + 2 EF-Tu.GTP.ser2-tRNA + 2 EF-Tu.GTP.ser3-tRNA + 2 EF-Tu.GTP.serT-tRNA + 4 EF-Tu.GTP.serV-tRNA + 2 EF-Tu.GTP.thr1-tRNA + 2 EF-Tu.GTP.thr3-tRNA + 4 EF-Tu.GTP.thrU-tRNA + 2 EF-Tu.GTP.tyr1-tRNA + 6 EF-Tu.GTP.val1-tRNA + 2 EF-Tu.GTP.val2-tRNA + 2 EF-Tu.GTP.val3-tRNA + 980 mg2 + rib_ini_b1712_2 -> rib_70_elo1_b1712_2_cplx. tl_elo_b1712_2_rib1, no gene assigned.
- 194 H2O + rib_70_elo1_b1712_2_cplx -> 194 EF-G.GDP + 194 EF-Tu.GDP + 10 ala1_tRNA + 2 ala2_tRNA + 12 arg1_tRNA + 2 argU_tRNA + 6 argX_tRNA + 10 asn1_tRNA + 12 asp1_tRNA + 2 fmet_tRNA + 4 gln1_tRNA + 2 gln2_tRNA + 20 glu1_tRNA + 8 gly1_tRNA + 2 glyT_tRNA + 4 glyU_tRNA + 388 H+ + 6 ile1_tRNA + 10 leu1_tRNA + 8 leuU_tRNA + 2 leuZ_tRNA + 20 lys1_tRNA + 2 met1_tRNA + 980 mg2 + 12 phe1_tRNA + 388 Phosphate + 4 pro1_tRNA + 6 proL_tRNA + rib_70_elo2_b1712_2_cplx + 2 ser2_tRNA + 2 ser3_tRNA + 2 serT_tRNA + 4 serV_tRNA + 2 thr1_tRNA + 2 thr3_tRNA + 4 thrU_tRNA + 2 tyr1_tRNA + 6 val1_tRNA + 2 val2_tRNA + 2 val3_tRNA. tl_elo_b1712_2_rib2, no gene assigned.
- 490 EF-G.GTP + 25 EF-Tu.GTP.ala1-tRNA + 5 EF-Tu.GTP.ala2-tRNA + 30 EF-Tu.GTP.arg1-tRNA + 5 EF-Tu.GTP.argU-tRNA + 15 EF-Tu.GTP.argX-tRNA + 25 EF-Tu.GTP.asn1-tRNA + 30 EF-Tu.GTP.asp1-tRNA + 10 EF-Tu.GTP.gln1-tRNA + 5 EF-Tu.GTP.gln2-tRNA + 55 EF-Tu.GTP.glu1-tRNA + 20 EF-Tu.GTP.gly1-tRNA + 5 EF-Tu.GTP.glyT-tRNA + 10 EF-Tu.GTP.glyU-tRNA + 15 EF-Tu.GTP.ile1-tRNA + 25 EF-Tu.GTP.leu1-tRNA + 20 EF-Tu.GTP.leuU-tRNA + 5 EF-Tu.GTP.leuZ-tRNA + 50 EF-Tu.GTP.lys1-tRNA + 5 EF-Tu.GTP.met1-tRNA + 30 EF-Tu.GTP.phe1-tRNA + 10 EF-Tu.GTP.pro1-tRNA + 15 EF-Tu.GTP.proL-tRNA + 5 EF-Tu.GTP.ser2-tRNA + 5 EF-Tu.GTP.ser3-tRNA + 5 EF-Tu.GTP.serT-tRNA + 10 EF-Tu.GTP.serV-tRNA + 5 EF-Tu.GTP.thr1-tRNA + 5 EF-Tu.GTP.thr3-tRNA + 10 EF-Tu.GTP.thrU-tRNA + 5 EF-Tu.GTP.tyr1-tRNA + 15 EF-Tu.GTP.val1-tRNA + 5 EF-Tu.GTP.val2-tRNA + 5 EF-Tu.GTP.val3-tRNA + 2450 mg2 + rib_ini_b1712_5 -> rib_70_elo1_b1712_5_cplx. tl_elo_b1712_5_rib1, no gene assigned.
- 485 H2O + rib_70_elo1_b1712_5_cplx -> 485 EF-G.GDP + 485 EF-Tu.GDP + 25 ala1_tRNA + 5 ala2_tRNA + 30 arg1_tRNA + 5 argU_tRNA + 15 argX_tRNA + 25 asn1_tRNA + 30 asp1_tRNA + 5 fmet_tRNA + 10 gln1_tRNA + 5 gln2_tRNA + 50 glu1_tRNA + 20 gly1_tRNA + 5 glyT_tRNA + 10 glyU_tRNA + 970 H+ + 15 ile1_tRNA + 25 leu1_tRNA + 20 leuU_tRNA + 5 leuZ_tRNA + 50 lys1_tRNA + 5 met1_tRNA + 2450 mg2 + 30 phe1_tRNA + 970 Phosphate + 10 pro1_tRNA + 15 proL_tRNA + rib_70_elo2_b1712_5_cplx + 5 ser2_tRNA + 5 ser3_tRNA + 5 serT_tRNA + 10 serV_tRNA + 5 thr1_tRNA + 5 thr3_tRNA + 10 thrU_tRNA + 5 tyr1_tRNA + 15 val1_tRNA + 5 val2_tRNA + 5 val3_tRNA. tl_elo_b1712_5_rib2, no gene assigned.
- 794 EF-G.GTP + 60 EF-Tu.GTP.ala1-tRNA + 10 EF-Tu.GTP.ala2-tRNA + 51 EF-Tu.GTP.arg1-tRNA + EF-Tu.GTP.argW-tRNA + EF-Tu.GTP.argX-tRNA + 31 EF-Tu.GTP.asn1-tRNA + 52 EF-Tu.GTP.asp1-tRNA + 13 EF-Tu.GTP.cysT-tRNA + 19 EF-Tu.GTP.gln1-tRNA + 5 EF-Tu.GTP.gln2-tRNA + 65 EF-Tu.GTP.glu1-tRNA + 57 EF-Tu.GTP.gly1-tRNA + 5 EF-Tu.GTP.glyU-tRNA + 17 EF-Tu.GTP.hisR-tRNA + 49 EF-Tu.GTP.ile1-tRNA + EF-Tu.GTP.ile2-tRNA + 59 EF-Tu.GTP.leu1-tRNA + 3 EF-Tu.GTP.leu2-tRNA + 14 EF-Tu.GTP.leuU-tRNA + EF-Tu.GTP.leuW-tRNA + 7 EF-Tu.GTP.leuZ-tRNA + 35 EF-Tu.GTP.lys1-tRNA + 13 EF-Tu.GTP.met1-tRNA + 19 EF-Tu.GTP.phe1-tRNA + 27 EF-Tu.GTP.pro1-tRNA + 3 EF-Tu.GTP.pro2-tRNA + EF-Tu.GTP.proL-tRNA + 6 EF-Tu.GTP.proM-tRNA + 4 EF-Tu.GTP.ser1-tRNA + 10 EF-Tu.GTP.ser2-tRNA + EF-Tu.GTP.ser3-tRNA + 2 EF-Tu.GTP.serT-tRNA + 15 EF-Tu.GTP.serV-tRNA + 17 EF-Tu.GTP.thr1-tRNA + 10 EF-Tu.GTP.thr2-tRNA + 5 EF-Tu.GTP.thr3-tRNA + 4 EF-Tu.GTP.thrU-tRNA + 8 EF-Tu.GTP.trpT-tRNA + 14 EF-Tu.GTP.tyr1-tRNA + 40 EF-Tu.GTP.val1-tRNA + 9 EF-Tu.GTP.val2-tRNA + 30 EF-Tu.GTP.val3-tRNA + 3970 mg2 + rib_ini_b1713_1 -> rib_70_elo1_b1713_1_cplx. tl_elo_b1713_1_rib1, no gene assigned.
- 793 H2O + rib_70_elo1_b1713_1_cplx -> 793 EF-G.GDP + 793 EF-Tu.GDP + 60 ala1_tRNA + 10 ala2_tRNA + 51 arg1_tRNA + argW_tRNA + argX_tRNA + 31 asn1_tRNA + 51 asp1_tRNA + 13 cysT_tRNA + fmet_tRNA + 19 gln1_tRNA + 5 gln2_tRNA + 65 glu1_tRNA + 57 gly1_tRNA + 5 glyU_tRNA + 1586 H+ + 17 hisR_tRNA + 49 ile1_tRNA + ile2_tRNA + 59 leu1_tRNA + 3 leu2_tRNA + 14 leuU_tRNA + leuW_tRNA + 7 leuZ_tRNA + 35 lys1_tRNA + 13 met1_tRNA + 3970 mg2 + 19 phe1_tRNA + 1586 Phosphate + 27 pro1_tRNA + 3 pro2_tRNA + proL_tRNA + 6 proM_tRNA + rib_70_elo2_b1713_1_cplx + 4 ser1_tRNA + 10 ser2_tRNA + ser3_tRNA + 2 serT_tRNA + 15 serV_tRNA + 17 thr1_tRNA + 10 thr2_tRNA + 5 thr3_tRNA + 4 thrU_tRNA + 8 trpT_tRNA + 14 tyr1_tRNA + 40 val1_tRNA + 9 val2_tRNA + 30 val3_tRNA. tl_elo_b1713_1_rib2, no gene assigned.
- 18262 EF-G.GTP + 1380 EF-Tu.GTP.ala1-tRNA + 230 EF-Tu.GTP.ala2-tRNA + 1173 EF-Tu.GTP.arg1-tRNA + 23 EF-Tu.GTP.argW-tRNA + 23 EF-Tu.GTP.argX-tRNA + 713 EF-Tu.GTP.asn1-tRNA + 1196 EF-Tu.GTP.asp1-tRNA + 299 EF-Tu.GTP.cysT-tRNA + 437 EF-Tu.GTP.gln1-tRNA + 115 EF-Tu.GTP.gln2-tRNA + 1495 EF-Tu.GTP.glu1-tRNA + 1311 EF-Tu.GTP.gly1-tRNA + 115 EF-Tu.GTP.glyU-tRNA + 391 EF-Tu.GTP.hisR-tRNA + 1127 EF-Tu.GTP.ile1-tRNA + 23 EF-Tu.GTP.ile2-tRNA + 1357 EF-Tu.GTP.leu1-tRNA + 69 EF-Tu.GTP.leu2-tRNA + 322 EF-Tu.GTP.leuU-tRNA + 23 EF-Tu.GTP.leuW-tRNA + 161 EF-Tu.GTP.leuZ-tRNA + 805 EF-Tu.GTP.lys1-tRNA + 299 EF-Tu.GTP.met1-tRNA + 437 EF-Tu.GTP.phe1-tRNA + 621 EF-Tu.GTP.pro1-tRNA + 69 EF-Tu.GTP.pro2-tRNA + 23 EF-Tu.GTP.proL-tRNA + 138 EF-Tu.GTP.proM-tRNA + 92 EF-Tu.GTP.ser1-tRNA + 230 EF-Tu.GTP.ser2-tRNA + 23 EF-Tu.GTP.ser3-tRNA + 46 EF-Tu.GTP.serT-tRNA + 345 EF-Tu.GTP.serV-tRNA + 391 EF-Tu.GTP.thr1-tRNA + 230 EF-Tu.GTP.thr2-tRNA + 115 EF-Tu.GTP.thr3-tRNA + 92 EF-Tu.GTP.thrU-tRNA + 184 EF-Tu.GTP.trpT-tRNA + 322 EF-Tu.GTP.tyr1-tRNA + 920 EF-Tu.GTP.val1-tRNA + 207 EF-Tu.GTP.val2-tRNA + 690 EF-Tu.GTP.val3-tRNA + 91310 mg2 + rib_ini_b1713_23 -> rib_70_elo1_b1713_23_cplx. tl_elo_b1713_23_rib1, no gene assigned.
- 18239 H2O + rib_70_elo1_b1713_23_cplx -> 18239 EF-G.GDP + 18239 EF-Tu.GDP + 1380 ala1_tRNA + 230 ala2_tRNA + 1173 arg1_tRNA + 23 argW_tRNA + 23 argX_tRNA + 713 asn1_tRNA + 1173 asp1_tRNA + 299 cysT_tRNA + 23 fmet_tRNA + 437 gln1_tRNA + 115 gln2_tRNA + 1495 glu1_tRNA + 1311 gly1_tRNA + 115 glyU_tRNA + 36478 H+ + 391 hisR_tRNA + 1127 ile1_tRNA + 23 ile2_tRNA + 1357 leu1_tRNA + 69 leu2_tRNA + 322 leuU_tRNA + 23 leuW_tRNA + 161 leuZ_tRNA + 805 lys1_tRNA + 299 met1_tRNA + 91310 mg2 + 437 phe1_tRNA + 36478 Phosphate + 621 pro1_tRNA + 69 pro2_tRNA + 23 proL_tRNA + 138 proM_tRNA + rib_70_elo2_b1713_23_cplx + 92 ser1_tRNA + 230 ser2_tRNA + 23 ser3_tRNA + 46 serT_tRNA + 345 serV_tRNA + 391 thr1_tRNA + 230 thr2_tRNA + 115 thr3_tRNA + 92 thrU_tRNA + 184 trpT_tRNA + 322 tyr1_tRNA + 920 val1_tRNA + 207 val2_tRNA + 690 val3_tRNA. tl_elo_b1713_23_rib2, no gene assigned.
- 36524 EF-G.GTP + 2760 EF-Tu.GTP.ala1-tRNA + 460 EF-Tu.GTP.ala2-tRNA + 2346 EF-Tu.GTP.arg1-tRNA + 46 EF-Tu.GTP.argW-tRNA + 46 EF-Tu.GTP.argX-tRNA + 1426 EF-Tu.GTP.asn1-tRNA + 2392 EF-Tu.GTP.asp1-tRNA + 598 EF-Tu.GTP.cysT-tRNA + 874 EF-Tu.GTP.gln1-tRNA + 230 EF-Tu.GTP.gln2-tRNA + 2990 EF-Tu.GTP.glu1-tRNA + 2622 EF-Tu.GTP.gly1-tRNA + 230 EF-Tu.GTP.glyU-tRNA + 782 EF-Tu.GTP.hisR-tRNA + 2254 EF-Tu.GTP.ile1-tRNA + 46 EF-Tu.GTP.ile2-tRNA + 2714 EF-Tu.GTP.leu1-tRNA + 138 EF-Tu.GTP.leu2-tRNA + 644 EF-Tu.GTP.leuU-tRNA + 46 EF-Tu.GTP.leuW-tRNA + 322 EF-Tu.GTP.leuZ-tRNA + 1610 EF-Tu.GTP.lys1-tRNA + 598 EF-Tu.GTP.met1-tRNA + 874 EF-Tu.GTP.phe1-tRNA + 1242 EF-Tu.GTP.pro1-tRNA + 138 EF-Tu.GTP.pro2-tRNA + 46 EF-Tu.GTP.proL-tRNA + 276 EF-Tu.GTP.proM-tRNA + 184 EF-Tu.GTP.ser1-tRNA + 460 EF-Tu.GTP.ser2-tRNA + 46 EF-Tu.GTP.ser3-tRNA + 92 EF-Tu.GTP.serT-tRNA + 690 EF-Tu.GTP.serV-tRNA + 782 EF-Tu.GTP.thr1-tRNA + 460 EF-Tu.GTP.thr2-tRNA + 230 EF-Tu.GTP.thr3-tRNA + 184 EF-Tu.GTP.thrU-tRNA + 368 EF-Tu.GTP.trpT-tRNA + 644 EF-Tu.GTP.tyr1-tRNA + 1840 EF-Tu.GTP.val1-tRNA + 414 EF-Tu.GTP.val2-tRNA + 1380 EF-Tu.GTP.val3-tRNA + 182620 mg2 + rib_ini_b1713_46 -> rib_70_elo1_b1713_46_cplx. tl_elo_b1713_46_rib1, no gene assigned.
- 36478 H2O + rib_70_elo1_b1713_46_cplx -> 36478 EF-G.GDP + 36478 EF-Tu.GDP + 2760 ala1_tRNA + 460 ala2_tRNA + 2346 arg1_tRNA + 46 argW_tRNA + 46 argX_tRNA + 1426 asn1_tRNA + 2346 asp1_tRNA + 598 cysT_tRNA + 46 fmet_tRNA + 874 gln1_tRNA + 230 gln2_tRNA + 2990 glu1_tRNA + 2622 gly1_tRNA + 230 glyU_tRNA + 72956 H+ + 782 hisR_tRNA + 2254 ile1_tRNA + 46 ile2_tRNA + 2714 leu1_tRNA + 138 leu2_tRNA + 644 leuU_tRNA + 46 leuW_tRNA + 322 leuZ_tRNA + 1610 lys1_tRNA + 598 met1_tRNA + 182620 mg2 + 874 phe1_tRNA + 72956 Phosphate + 1242 pro1_tRNA + 138 pro2_tRNA + 46 proL_tRNA + 276 proM_tRNA + rib_70_elo2_b1713_46_cplx + 184 ser1_tRNA + 460 ser2_tRNA + 46 ser3_tRNA + 92 serT_tRNA + 690 serV_tRNA + 782 thr1_tRNA + 460 thr2_tRNA + 230 thr3_tRNA + 184 thrU_tRNA + 368 trpT_tRNA + 644 tyr1_tRNA + 1840 val1_tRNA + 414 val2_tRNA + 1380 val3_tRNA. tl_elo_b1713_46_rib2, no gene assigned.
- 6194 EF-G.GTP + 437 EF-Tu.GTP.ala1-tRNA + 95 EF-Tu.GTP.ala2-tRNA + 456 EF-Tu.GTP.arg1-tRNA + 285 EF-Tu.GTP.asn1-tRNA + 361 EF-Tu.GTP.asp1-tRNA + 19 EF-Tu.GTP.cysT-tRNA + 247 EF-Tu.GTP.gln1-tRNA + 456 EF-Tu.GTP.glu1-tRNA + 342 EF-Tu.GTP.gly1-tRNA + 95 EF-Tu.GTP.glyU-tRNA + 209 EF-Tu.GTP.hisR-tRNA + 304 EF-Tu.GTP.ile1-tRNA + 399 EF-Tu.GTP.leu1-tRNA + 76 EF-Tu.GTP.leu2-tRNA + 76 EF-Tu.GTP.leuU-tRNA + 38 EF-Tu.GTP.leuZ-tRNA + 209 EF-Tu.GTP.lys1-tRNA + 171 EF-Tu.GTP.met1-tRNA + 380 EF-Tu.GTP.phe1-tRNA + 190 EF-Tu.GTP.pro1-tRNA + 76 EF-Tu.GTP.pro2-tRNA + 57 EF-Tu.GTP.proM-tRNA + 19 EF-Tu.GTP.ser1-tRNA + 76 EF-Tu.GTP.ser2-tRNA + 57 EF-Tu.GTP.serT-tRNA + 95 EF-Tu.GTP.serV-tRNA + 266 EF-Tu.GTP.thr1-tRNA + 76 EF-Tu.GTP.thr2-tRNA + 76 EF-Tu.GTP.thr3-tRNA + 38 EF-Tu.GTP.trpT-tRNA + 133 EF-Tu.GTP.tyr1-tRNA + 133 EF-Tu.GTP.val1-tRNA + 76 EF-Tu.GTP.val2-tRNA + 171 EF-Tu.GTP.val3-tRNA + 30970 mg2 + rib_ini_b1714_19 -> rib_70_elo1_b1714_19_cplx. tl_elo_b1714_19_rib1, no gene assigned.
- 6175 H2O + rib_70_elo1_b1714_19_cplx -> 6175 EF-G.GDP + 6175 EF-Tu.GDP + 437 ala1_tRNA + 95 ala2_tRNA + 456 arg1_tRNA + 285 asn1_tRNA + 361 asp1_tRNA + 19 cysT_tRNA + 19 fmet_tRNA + 247 gln1_tRNA + 456 glu1_tRNA + 342 gly1_tRNA + 95 glyU_tRNA + 12350 H+ + 209 hisR_tRNA + 304 ile1_tRNA + 399 leu1_tRNA + 76 leu2_tRNA + 76 leuU_tRNA + 38 leuZ_tRNA + 190 lys1_tRNA + 171 met1_tRNA + 30970 mg2 + 380 phe1_tRNA + 12350 Phosphate + 190 pro1_tRNA + 76 pro2_tRNA + 57 proM_tRNA + rib_70_elo2_b1714_19_cplx + 19 ser1_tRNA + 76 ser2_tRNA + 57 serT_tRNA + 95 serV_tRNA + 266 thr1_tRNA + 76 thr2_tRNA + 76 thr3_tRNA + 38 trpT_tRNA + 133 tyr1_tRNA + 133 val1_tRNA + 76 val2_tRNA + 171 val3_tRNA. tl_elo_b1714_19_rib2, no gene assigned.
- 326 EF-G.GTP + 23 EF-Tu.GTP.ala1-tRNA + 5 EF-Tu.GTP.ala2-tRNA + 24 EF-Tu.GTP.arg1-tRNA + 15 EF-Tu.GTP.asn1-tRNA + 19 EF-Tu.GTP.asp1-tRNA + EF-Tu.GTP.cysT-tRNA + 13 EF-Tu.GTP.gln1-tRNA + 24 EF-Tu.GTP.glu1-tRNA + 18 EF-Tu.GTP.gly1-tRNA + 5 EF-Tu.GTP.glyU-tRNA + 11 EF-Tu.GTP.hisR-tRNA + 16 EF-Tu.GTP.ile1-tRNA + 21 EF-Tu.GTP.leu1-tRNA + 4 EF-Tu.GTP.leu2-tRNA + 4 EF-Tu.GTP.leuU-tRNA + 2 EF-Tu.GTP.leuZ-tRNA + 11 EF-Tu.GTP.lys1-tRNA + 9 EF-Tu.GTP.met1-tRNA + 20 EF-Tu.GTP.phe1-tRNA + 10 EF-Tu.GTP.pro1-tRNA + 4 EF-Tu.GTP.pro2-tRNA + 3 EF-Tu.GTP.proM-tRNA + EF-Tu.GTP.ser1-tRNA + 4 EF-Tu.GTP.ser2-tRNA + 3 EF-Tu.GTP.serT-tRNA + 5 EF-Tu.GTP.serV-tRNA + 14 EF-Tu.GTP.thr1-tRNA + 4 EF-Tu.GTP.thr2-tRNA + 4 EF-Tu.GTP.thr3-tRNA + 2 EF-Tu.GTP.trpT-tRNA + 7 EF-Tu.GTP.tyr1-tRNA + 7 EF-Tu.GTP.val1-tRNA + 4 EF-Tu.GTP.val2-tRNA + 9 EF-Tu.GTP.val3-tRNA + 1630 mg2 + rib_ini_b1714_1 -> rib_70_elo1_b1714_1_cplx. tl_elo_b1714_1_rib1, no gene assigned.
- 325 H2O + rib_70_elo1_b1714_1_cplx -> 325 EF-G.GDP + 325 EF-Tu.GDP + 23 ala1_tRNA + 5 ala2_tRNA + 24 arg1_tRNA + 15 asn1_tRNA + 19 asp1_tRNA + cysT_tRNA + fmet_tRNA + 13 gln1_tRNA + 24 glu1_tRNA + 18 gly1_tRNA + 5 glyU_tRNA + 650 H+ + 11 hisR_tRNA + 16 ile1_tRNA + 21 leu1_tRNA + 4 leu2_tRNA + 4 leuU_tRNA + 2 leuZ_tRNA + 10 lys1_tRNA + 9 met1_tRNA + 1630 mg2 + 20 phe1_tRNA + 650 Phosphate + 10 pro1_tRNA + 4 pro2_tRNA + 3 proM_tRNA + rib_70_elo2_b1714_1_cplx + ser1_tRNA + 4 ser2_tRNA + 3 serT_tRNA + 5 serV_tRNA + 14 thr1_tRNA + 4 thr2_tRNA + 4 thr3_tRNA + 2 trpT_tRNA + 7 tyr1_tRNA + 7 val1_tRNA + 4 val2_tRNA + 9 val3_tRNA. tl_elo_b1714_1_rib2, no gene assigned.
- 2934 EF-G.GTP + 207 EF-Tu.GTP.ala1-tRNA + 45 EF-Tu.GTP.ala2-tRNA + 216 EF-Tu.GTP.arg1-tRNA + 135 EF-Tu.GTP.asn1-tRNA + 171 EF-Tu.GTP.asp1-tRNA + 9 EF-Tu.GTP.cysT-tRNA + 117 EF-Tu.GTP.gln1-tRNA + 216 EF-Tu.GTP.glu1-tRNA + 162 EF-Tu.GTP.gly1-tRNA + 45 EF-Tu.GTP.glyU-tRNA + 99 EF-Tu.GTP.hisR-tRNA + 144 EF-Tu.GTP.ile1-tRNA + 189 EF-Tu.GTP.leu1-tRNA + 36 EF-Tu.GTP.leu2-tRNA + 36 EF-Tu.GTP.leuU-tRNA + 18 EF-Tu.GTP.leuZ-tRNA + 99 EF-Tu.GTP.lys1-tRNA + 81 EF-Tu.GTP.met1-tRNA + 180 EF-Tu.GTP.phe1-tRNA + 90 EF-Tu.GTP.pro1-tRNA + 36 EF-Tu.GTP.pro2-tRNA + 27 EF-Tu.GTP.proM-tRNA + 9 EF-Tu.GTP.ser1-tRNA + 36 EF-Tu.GTP.ser2-tRNA + 27 EF-Tu.GTP.serT-tRNA + 45 EF-Tu.GTP.serV-tRNA + 126 EF-Tu.GTP.thr1-tRNA + 36 EF-Tu.GTP.thr2-tRNA + 36 EF-Tu.GTP.thr3-tRNA + 18 EF-Tu.GTP.trpT-tRNA + 63 EF-Tu.GTP.tyr1-tRNA + 63 EF-Tu.GTP.val1-tRNA + 36 EF-Tu.GTP.val2-tRNA + 81 EF-Tu.GTP.val3-tRNA + 14670 mg2 + rib_ini_b1714_9 -> rib_70_elo1_b1714_9_cplx. tl_elo_b1714_9_rib1, no gene assigned.
- 2925 H2O + rib_70_elo1_b1714_9_cplx -> 2925 EF-G.GDP + 2925 EF-Tu.GDP + 207 ala1_tRNA + 45 ala2_tRNA + 216 arg1_tRNA + 135 asn1_tRNA + 171 asp1_tRNA + 9 cysT_tRNA + 9 fmet_tRNA + 117 gln1_tRNA + 216 glu1_tRNA + 162 gly1_tRNA + 45 glyU_tRNA + 5850 H+ + 99 hisR_tRNA + 144 ile1_tRNA + 189 leu1_tRNA + 36 leu2_tRNA + 36 leuU_tRNA + 18 leuZ_tRNA + 90 lys1_tRNA + 81 met1_tRNA + 14670 mg2 + 180 phe1_tRNA + 5850 Phosphate + 90 pro1_tRNA + 36 pro2_tRNA + 27 proM_tRNA + rib_70_elo2_b1714_9_cplx + 9 ser1_tRNA + 36 ser2_tRNA + 27 serT_tRNA + 45 serV_tRNA + 126 thr1_tRNA + 36 thr2_tRNA + 36 thr3_tRNA + 18 trpT_tRNA + 63 tyr1_tRNA + 63 val1_tRNA + 36 val2_tRNA + 81 val3_tRNA. tl_elo_b1714_9_rib2, no gene assigned.
- 13 EF-G.GTP + 2 EF-Tu.GTP.ala1-tRNA + EF-Tu.GTP.arg1-tRNA + EF-Tu.GTP.asn1-tRNA + EF-Tu.GTP.ile1-tRNA + 5 EF-Tu.GTP.phe1-tRNA + EF-Tu.GTP.serV-tRNA + EF-Tu.GTP.thr1-tRNA + EF-Tu.GTP.tyr1-tRNA + 65 mg2 + rib_ini_b1715_1 -> rib_70_elo1_b1715_1_cplx. tl_elo_b1715_1_rib1, no gene assigned.
- 12 H2O + rib_70_elo1_b1715_1_cplx -> 12 EF-G.GDP + 12 EF-Tu.GDP + 2 ala1_tRNA + arg1_tRNA + asn1_tRNA + fmet_tRNA + 24 H+ + ile1_tRNA + 65 mg2 + 5 phe1_tRNA + 24 Phosphate + rib_70_elo2_b1715_1_cplx + serV_tRNA + tyr1_tRNA. tl_elo_b1715_1_rib2, no gene assigned.
- 117 EF-G.GTP + 20 EF-Tu.GTP.ala1-tRNA + 2 EF-Tu.GTP.ala2-tRNA + 16 EF-Tu.GTP.arg1-tRNA + 3 EF-Tu.GTP.asn1-tRNA + 4 EF-Tu.GTP.asp1-tRNA + 4 EF-Tu.GTP.gln1-tRNA + 3 EF-Tu.GTP.gln2-tRNA + 2 EF-Tu.GTP.glu1-tRNA + 6 EF-Tu.GTP.gly1-tRNA + EF-Tu.GTP.hisR-tRNA + 10 EF-Tu.GTP.ile1-tRNA + 5 EF-Tu.GTP.leu1-tRNA + EF-Tu.GTP.leu2-tRNA + 14 EF-Tu.GTP.lys1-tRNA + 5 EF-Tu.GTP.phe1-tRNA + 3 EF-Tu.GTP.ser2-tRNA + EF-Tu.GTP.serV-tRNA + EF-Tu.GTP.thr1-tRNA + EF-Tu.GTP.trpT-tRNA + 6 EF-Tu.GTP.tyr1-tRNA + 4 EF-Tu.GTP.val1-tRNA + 5 EF-Tu.GTP.val3-tRNA + 585 mg2 + rib_ini_b1716_1 -> rib_70_elo1_b1716_1_cplx. tl_elo_b1716_1_rib1, no gene assigned.
- 116 H2O + rib_70_elo1_b1716_1_cplx -> 116 EF-G.GDP + 116 EF-Tu.GDP + 19 ala1_tRNA + 2 ala2_tRNA + 16 arg1_tRNA + 3 asn1_tRNA + 4 asp1_tRNA + fmet_tRNA + 4 gln1_tRNA + 3 gln2_tRNA + 2 glu1_tRNA + 6 gly1_tRNA + 232 H+ + hisR_tRNA + 10 ile1_tRNA + 5 leu1_tRNA + leu2_tRNA + 14 lys1_tRNA + 585 mg2 + 5 phe1_tRNA + 232 Phosphate + rib_70_elo2_b1716_1_cplx + 3 ser2_tRNA + serV_tRNA + thr1_tRNA + trpT_tRNA + 6 tyr1_tRNA + 4 val1_tRNA + 5 val3_tRNA. tl_elo_b1716_1_rib2, no gene assigned.
- 351 EF-G.GTP + 60 EF-Tu.GTP.ala1-tRNA + 6 EF-Tu.GTP.ala2-tRNA + 48 EF-Tu.GTP.arg1-tRNA + 9 EF-Tu.GTP.asn1-tRNA + 12 EF-Tu.GTP.asp1-tRNA + 12 EF-Tu.GTP.gln1-tRNA + 9 EF-Tu.GTP.gln2-tRNA + 6 EF-Tu.GTP.glu1-tRNA + 18 EF-Tu.GTP.gly1-tRNA + 3 EF-Tu.GTP.hisR-tRNA + 30 EF-Tu.GTP.ile1-tRNA + 15 EF-Tu.GTP.leu1-tRNA + 3 EF-Tu.GTP.leu2-tRNA + 42 EF-Tu.GTP.lys1-tRNA + 15 EF-Tu.GTP.phe1-tRNA + 9 EF-Tu.GTP.ser2-tRNA + 3 EF-Tu.GTP.serV-tRNA + 3 EF-Tu.GTP.thr1-tRNA + 3 EF-Tu.GTP.trpT-tRNA + 18 EF-Tu.GTP.tyr1-tRNA + 12 EF-Tu.GTP.val1-tRNA + 15 EF-Tu.GTP.val3-tRNA + 1755 mg2 + rib_ini_b1716_3 -> rib_70_elo1_b1716_3_cplx. tl_elo_b1716_3_rib1, no gene assigned.
- 348 H2O + rib_70_elo1_b1716_3_cplx -> 348 EF-G.GDP + 348 EF-Tu.GDP + 57 ala1_tRNA + 6 ala2_tRNA + 48 arg1_tRNA + 9 asn1_tRNA + 12 asp1_tRNA + 3 fmet_tRNA + 12 gln1_tRNA + 9 gln2_tRNA + 6 glu1_tRNA + 18 gly1_tRNA + 696 H+ + 3 hisR_tRNA + 30 ile1_tRNA + 15 leu1_tRNA + 3 leu2_tRNA + 42 lys1_tRNA + 1755 mg2 + 15 phe1_tRNA + 696 Phosphate + rib_70_elo2_b1716_3_cplx + 9 ser2_tRNA + 3 serV_tRNA + 3 thr1_tRNA + 3 trpT_tRNA + 18 tyr1_tRNA + 12 val1_tRNA + 15 val3_tRNA. tl_elo_b1716_3_rib2, no gene assigned.
- 702 EF-G.GTP + 120 EF-Tu.GTP.ala1-tRNA + 12 EF-Tu.GTP.ala2-tRNA + 96 EF-Tu.GTP.arg1-tRNA + 18 EF-Tu.GTP.asn1-tRNA + 24 EF-Tu.GTP.asp1-tRNA + 24 EF-Tu.GTP.gln1-tRNA + 18 EF-Tu.GTP.gln2-tRNA + 12 EF-Tu.GTP.glu1-tRNA + 36 EF-Tu.GTP.gly1-tRNA + 6 EF-Tu.GTP.hisR-tRNA + 60 EF-Tu.GTP.ile1-tRNA + 30 EF-Tu.GTP.leu1-tRNA + 6 EF-Tu.GTP.leu2-tRNA + 84 EF-Tu.GTP.lys1-tRNA + 30 EF-Tu.GTP.phe1-tRNA + 18 EF-Tu.GTP.ser2-tRNA + 6 EF-Tu.GTP.serV-tRNA + 6 EF-Tu.GTP.thr1-tRNA + 6 EF-Tu.GTP.trpT-tRNA + 36 EF-Tu.GTP.tyr1-tRNA + 24 EF-Tu.GTP.val1-tRNA + 30 EF-Tu.GTP.val3-tRNA + 3510 mg2 + rib_ini_b1716_6 -> rib_70_elo1_b1716_6_cplx. tl_elo_b1716_6_rib1, no gene assigned.
- 696 H2O + rib_70_elo1_b1716_6_cplx -> 696 EF-G.GDP + 696 EF-Tu.GDP + 114 ala1_tRNA + 12 ala2_tRNA + 96 arg1_tRNA + 18 asn1_tRNA + 24 asp1_tRNA + 6 fmet_tRNA + 24 gln1_tRNA + 18 gln2_tRNA + 12 glu1_tRNA + 36 gly1_tRNA + 1392 H+ + 6 hisR_tRNA + 60 ile1_tRNA + 30 leu1_tRNA + 6 leu2_tRNA + 84 lys1_tRNA + 3510 mg2 + 30 phe1_tRNA + 1392 Phosphate + rib_70_elo2_b1716_6_cplx + 18 ser2_tRNA + 6 serV_tRNA + 6 thr1_tRNA + 6 trpT_tRNA + 36 tyr1_tRNA + 24 val1_tRNA + 30 val3_tRNA. tl_elo_b1716_6_rib2, no gene assigned.
- 64 EF-G.GTP + 6 EF-Tu.GTP.ala1-tRNA + EF-Tu.GTP.ala2-tRNA + 6 EF-Tu.GTP.arg1-tRNA + EF-Tu.GTP.asn1-tRNA + EF-Tu.GTP.asp1-tRNA + EF-Tu.GTP.cysT-tRNA + 6 EF-Tu.GTP.gly1-tRNA + 4 EF-Tu.GTP.hisR-tRNA + 3 EF-Tu.GTP.ile1-tRNA + 6 EF-Tu.GTP.leu1-tRNA + 14 EF-Tu.GTP.lys1-tRNA + EF-Tu.GTP.met1-tRNA + 2 EF-Tu.GTP.phe1-tRNA + 2 EF-Tu.GTP.pro1-tRNA + EF-Tu.GTP.proM-tRNA + EF-Tu.GTP.ser1-tRNA + 4 EF-Tu.GTP.thr1-tRNA + EF-Tu.GTP.tyr1-tRNA + 2 EF-Tu.GTP.val1-tRNA + EF-Tu.GTP.val3-tRNA + 320 mg2 + rib_ini_b1717_1 -> rib_70_elo1_b1717_1_cplx. tl_elo_b1717_1_rib1, no gene assigned.
- 63 H2O + rib_70_elo1_b1717_1_cplx -> 63 EF-G.GDP + 63 EF-Tu.GDP + 5 ala1_tRNA + ala2_tRNA + 6 arg1_tRNA + asn1_tRNA + asp1_tRNA + cysT_tRNA + fmet_tRNA + 6 gly1_tRNA + 126 H+ + 4 hisR_tRNA + 3 ile1_tRNA + 6 leu1_tRNA + 14 lys1_tRNA + met1_tRNA + 320 mg2 + 2 phe1_tRNA + 126 Phosphate + 2 pro1_tRNA + proM_tRNA + rib_70_elo2_b1717_1_cplx + ser1_tRNA + 4 thr1_tRNA + tyr1_tRNA + 2 val1_tRNA + val3_tRNA. tl_elo_b1717_1_rib2, no gene assigned.
- 192 EF-G.GTP + 18 EF-Tu.GTP.ala1-tRNA + 3 EF-Tu.GTP.ala2-tRNA + 18 EF-Tu.GTP.arg1-tRNA + 3 EF-Tu.GTP.asn1-tRNA + 3 EF-Tu.GTP.asp1-tRNA + 3 EF-Tu.GTP.cysT-tRNA + 18 EF-Tu.GTP.gly1-tRNA + 12 EF-Tu.GTP.hisR-tRNA + 9 EF-Tu.GTP.ile1-tRNA + 18 EF-Tu.GTP.leu1-tRNA + 42 EF-Tu.GTP.lys1-tRNA + 3 EF-Tu.GTP.met1-tRNA + 6 EF-Tu.GTP.phe1-tRNA + 6 EF-Tu.GTP.pro1-tRNA + 3 EF-Tu.GTP.proM-tRNA + 3 EF-Tu.GTP.ser1-tRNA + 12 EF-Tu.GTP.thr1-tRNA + 3 EF-Tu.GTP.tyr1-tRNA + 6 EF-Tu.GTP.val1-tRNA + 3 EF-Tu.GTP.val3-tRNA + 960 mg2 + rib_ini_b1717_3 -> rib_70_elo1_b1717_3_cplx. tl_elo_b1717_3_rib1, no gene assigned.
- 189 H2O + rib_70_elo1_b1717_3_cplx -> 189 EF-G.GDP + 189 EF-Tu.GDP + 15 ala1_tRNA + 3 ala2_tRNA + 18 arg1_tRNA + 3 asn1_tRNA + 3 asp1_tRNA + 3 cysT_tRNA + 3 fmet_tRNA + 18 gly1_tRNA + 378 H+ + 12 hisR_tRNA + 9 ile1_tRNA + 18 leu1_tRNA + 42 lys1_tRNA + 3 met1_tRNA + 960 mg2 + 6 phe1_tRNA + 378 Phosphate + 6 pro1_tRNA + 3 proM_tRNA + rib_70_elo2_b1717_3_cplx + 3 ser1_tRNA + 12 thr1_tRNA + 3 tyr1_tRNA + 6 val1_tRNA + 3 val3_tRNA. tl_elo_b1717_3_rib2, no gene assigned.
- 1790 EF-G.GTP + 60 EF-Tu.GTP.ala1-tRNA + 40 EF-Tu.GTP.ala2-tRNA + 140 EF-Tu.GTP.arg1-tRNA + 10 EF-Tu.GTP.argU-tRNA + 40 EF-Tu.GTP.asn1-tRNA + 70 EF-Tu.GTP.asp1-tRNA + 10 EF-Tu.GTP.cysT-tRNA + 80 EF-Tu.GTP.gln1-tRNA + 40 EF-Tu.GTP.gln2-tRNA + 210 EF-Tu.GTP.glu1-tRNA + 120 EF-Tu.GTP.gly1-tRNA + 20 EF-Tu.GTP.glyT-tRNA + 10 EF-Tu.GTP.hisR-tRNA + 110 EF-Tu.GTP.ile1-tRNA + 10 EF-Tu.GTP.ile2-tRNA + 60 EF-Tu.GTP.leu1-tRNA + 10 EF-Tu.GTP.leu2-tRNA + 60 EF-Tu.GTP.leuU-tRNA + 20 EF-Tu.GTP.leuZ-tRNA + 210 EF-Tu.GTP.lys1-tRNA + 50 EF-Tu.GTP.met1-tRNA + 50 EF-Tu.GTP.phe1-tRNA + 20 EF-Tu.GTP.pro1-tRNA + 40 EF-Tu.GTP.pro2-tRNA + 10 EF-Tu.GTP.proM-tRNA + 10 EF-Tu.GTP.ser1-tRNA + 20 EF-Tu.GTP.ser2-tRNA + 40 EF-Tu.GTP.serV-tRNA + 30 EF-Tu.GTP.thr3-tRNA + 20 EF-Tu.GTP.thrU-tRNA + 30 EF-Tu.GTP.tyr1-tRNA + 70 EF-Tu.GTP.val1-tRNA + 20 EF-Tu.GTP.val2-tRNA + 50 EF-Tu.GTP.val3-tRNA + 8950 mg2 + rib_ini_b1718_10 -> rib_70_elo1_b1718_10_cplx. tl_elo_b1718_10_rib1, no gene assigned.
- 1780 H2O + rib_70_elo1_b1718_10_cplx -> 1780 EF-G.GDP + 1780 EF-Tu.GDP + 60 ala1_tRNA + 40 ala2_tRNA + 140 arg1_tRNA + 10 argU_tRNA + 40 asn1_tRNA + 70 asp1_tRNA + 10 cysT_tRNA + 10 fmet_tRNA + 70 gln1_tRNA + 40 gln2_tRNA + 210 glu1_tRNA + 120 gly1_tRNA + 20 glyT_tRNA + 3560 H+ + 10 hisR_tRNA + 110 ile1_tRNA + 10 ile2_tRNA + 60 leu1_tRNA + 10 leu2_tRNA + 60 leuU_tRNA + 20 leuZ_tRNA + 210 lys1_tRNA + 50 met1_tRNA + 8950 mg2 + 50 phe1_tRNA + 3560 Phosphate + 20 pro1_tRNA + 40 pro2_tRNA + 10 proM_tRNA + rib_70_elo2_b1718_10_cplx + 10 ser1_tRNA + 20 ser2_tRNA + 40 serV_tRNA + 30 thr3_tRNA + 20 thrU_tRNA + 30 tyr1_tRNA + 70 val1_tRNA + 20 val2_tRNA + 50 val3_tRNA. tl_elo_b1718_10_rib2, no gene assigned.
- 179 EF-G.GTP + 6 EF-Tu.GTP.ala1-tRNA + 4 EF-Tu.GTP.ala2-tRNA + 14 EF-Tu.GTP.arg1-tRNA + EF-Tu.GTP.argU-tRNA + 4 EF-Tu.GTP.asn1-tRNA + 7 EF-Tu.GTP.asp1-tRNA + EF-Tu.GTP.cysT-tRNA + 8 EF-Tu.GTP.gln1-tRNA + 4 EF-Tu.GTP.gln2-tRNA + 21 EF-Tu.GTP.glu1-tRNA + 12 EF-Tu.GTP.gly1-tRNA + 2 EF-Tu.GTP.glyT-tRNA + EF-Tu.GTP.hisR-tRNA + 11 EF-Tu.GTP.ile1-tRNA + EF-Tu.GTP.ile2-tRNA + 6 EF-Tu.GTP.leu1-tRNA + EF-Tu.GTP.leu2-tRNA + 6 EF-Tu.GTP.leuU-tRNA + 2 EF-Tu.GTP.leuZ-tRNA + 21 EF-Tu.GTP.lys1-tRNA + 5 EF-Tu.GTP.met1-tRNA + 5 EF-Tu.GTP.phe1-tRNA + 2 EF-Tu.GTP.pro1-tRNA + 4 EF-Tu.GTP.pro2-tRNA + EF-Tu.GTP.proM-tRNA + EF-Tu.GTP.ser1-tRNA + 2 EF-Tu.GTP.ser2-tRNA + 4 EF-Tu.GTP.serV-tRNA + 3 EF-Tu.GTP.thr3-tRNA + 2 EF-Tu.GTP.thrU-tRNA + 3 EF-Tu.GTP.tyr1-tRNA + 7 EF-Tu.GTP.val1-tRNA + 2 EF-Tu.GTP.val2-tRNA + 5 EF-Tu.GTP.val3-tRNA + 895 mg2 + rib_ini_b1718_1 -> rib_70_elo1_b1718_1_cplx. tl_elo_b1718_1_rib1, no gene assigned.
- 178 H2O + rib_70_elo1_b1718_1_cplx -> 178 EF-G.GDP + 178 EF-Tu.GDP + 6 ala1_tRNA + 4 ala2_tRNA + 14 arg1_tRNA + argU_tRNA + 4 asn1_tRNA + 7 asp1_tRNA + cysT_tRNA + fmet_tRNA + 7 gln1_tRNA + 4 gln2_tRNA + 21 glu1_tRNA + 12 gly1_tRNA + 2 glyT_tRNA + 356 H+ + hisR_tRNA + 11 ile1_tRNA + ile2_tRNA + 6 leu1_tRNA + leu2_tRNA + 6 leuU_tRNA + 2 leuZ_tRNA + 21 lys1_tRNA + 5 met1_tRNA + 895 mg2 + 5 phe1_tRNA + 356 Phosphate + 2 pro1_tRNA + 4 pro2_tRNA + proM_tRNA + rib_70_elo2_b1718_1_cplx + ser1_tRNA + 2 ser2_tRNA + 4 serV_tRNA + 3 thr3_tRNA + 2 thrU_tRNA + 3 tyr1_tRNA + 7 val1_tRNA + 2 val2_tRNA + 5 val3_tRNA. tl_elo_b1718_1_rib2, no gene assigned.
- 895 EF-G.GTP + 30 EF-Tu.GTP.ala1-tRNA + 20 EF-Tu.GTP.ala2-tRNA + 70 EF-Tu.GTP.arg1-tRNA + 5 EF-Tu.GTP.argU-tRNA + 20 EF-Tu.GTP.asn1-tRNA + 35 EF-Tu.GTP.asp1-tRNA + 5 EF-Tu.GTP.cysT-tRNA + 40 EF-Tu.GTP.gln1-tRNA + 20 EF-Tu.GTP.gln2-tRNA + 105 EF-Tu.GTP.glu1-tRNA + 60 EF-Tu.GTP.gly1-tRNA + 10 EF-Tu.GTP.glyT-tRNA + 5 EF-Tu.GTP.hisR-tRNA + 55 EF-Tu.GTP.ile1-tRNA + 5 EF-Tu.GTP.ile2-tRNA + 30 EF-Tu.GTP.leu1-tRNA + 5 EF-Tu.GTP.leu2-tRNA + 30 EF-Tu.GTP.leuU-tRNA + 10 EF-Tu.GTP.leuZ-tRNA + 105 EF-Tu.GTP.lys1-tRNA + 25 EF-Tu.GTP.met1-tRNA + 25 EF-Tu.GTP.phe1-tRNA + 10 EF-Tu.GTP.pro1-tRNA + 20 EF-Tu.GTP.pro2-tRNA + 5 EF-Tu.GTP.proM-tRNA + 5 EF-Tu.GTP.ser1-tRNA + 10 EF-Tu.GTP.ser2-tRNA + 20 EF-Tu.GTP.serV-tRNA + 15 EF-Tu.GTP.thr3-tRNA + 10 EF-Tu.GTP.thrU-tRNA + 15 EF-Tu.GTP.tyr1-tRNA + 35 EF-Tu.GTP.val1-tRNA + 10 EF-Tu.GTP.val2-tRNA + 25 EF-Tu.GTP.val3-tRNA + 4475 mg2 + rib_ini_b1718_5 -> rib_70_elo1_b1718_5_cplx. tl_elo_b1718_5_rib1, no gene assigned.
- 890 H2O + rib_70_elo1_b1718_5_cplx -> 890 EF-G.GDP + 890 EF-Tu.GDP + 30 ala1_tRNA + 20 ala2_tRNA + 70 arg1_tRNA + 5 argU_tRNA + 20 asn1_tRNA + 35 asp1_tRNA + 5 cysT_tRNA + 5 fmet_tRNA + 35 gln1_tRNA + 20 gln2_tRNA + 105 glu1_tRNA + 60 gly1_tRNA + 10 glyT_tRNA + 1780 H+ + 5 hisR_tRNA + 55 ile1_tRNA + 5 ile2_tRNA + 30 leu1_tRNA + 5 leu2_tRNA + 30 leuU_tRNA + 10 leuZ_tRNA + 105 lys1_tRNA + 25 met1_tRNA + 4475 mg2 + 25 phe1_tRNA + 1780 Phosphate + 10 pro1_tRNA + 20 pro2_tRNA + 5 proM_tRNA + rib_70_elo2_b1718_5_cplx + 5 ser1_tRNA + 10 ser2_tRNA + 20 serV_tRNA + 15 thr3_tRNA + 10 thrU_tRNA + 15 tyr1_tRNA + 35 val1_tRNA + 10 val2_tRNA + 25 val3_tRNA. tl_elo_b1718_5_rib2, no gene assigned.
- 11538 EF-G.GTP + 612 EF-Tu.GTP.ala1-tRNA + 126 EF-Tu.GTP.ala2-tRNA + 738 EF-Tu.GTP.arg1-tRNA + 18 EF-Tu.GTP.argU-tRNA + 18 EF-Tu.GTP.argX-tRNA + 450 EF-Tu.GTP.asn1-tRNA + 774 EF-Tu.GTP.asp1-tRNA + 234 EF-Tu.GTP.cysT-tRNA + 216 EF-Tu.GTP.gln1-tRNA + 198 EF-Tu.GTP.gln2-tRNA + 1026 EF-Tu.GTP.glu1-tRNA + 612 EF-Tu.GTP.gly1-tRNA + 54 EF-Tu.GTP.glyT-tRNA + 108 EF-Tu.GTP.glyU-tRNA + 414 EF-Tu.GTP.hisR-tRNA + 648 EF-Tu.GTP.ile1-tRNA + 18 EF-Tu.GTP.ile2-tRNA + 540 EF-Tu.GTP.leu1-tRNA + 108 EF-Tu.GTP.leu2-tRNA + 216 EF-Tu.GTP.leuU-tRNA + 36 EF-Tu.GTP.leuW-tRNA + 54 EF-Tu.GTP.leuZ-tRNA + 720 EF-Tu.GTP.lys1-tRNA + 396 EF-Tu.GTP.met1-tRNA + 450 EF-Tu.GTP.phe1-tRNA + 288 EF-Tu.GTP.pro1-tRNA + 54 EF-Tu.GTP.pro2-tRNA + 18 EF-Tu.GTP.proL-tRNA + 54 EF-Tu.GTP.proM-tRNA + 54 EF-Tu.GTP.ser1-tRNA + 144 EF-Tu.GTP.ser2-tRNA + 54 EF-Tu.GTP.ser3-tRNA + 72 EF-Tu.GTP.serT-tRNA + 216 EF-Tu.GTP.serV-tRNA + 216 EF-Tu.GTP.thr1-tRNA + 108 EF-Tu.GTP.thr2-tRNA + 72 EF-Tu.GTP.thr3-tRNA + 36 EF-Tu.GTP.thrU-tRNA + 198 EF-Tu.GTP.trpT-tRNA + 432 EF-Tu.GTP.tyr1-tRNA + 234 EF-Tu.GTP.val1-tRNA + 198 EF-Tu.GTP.val2-tRNA + 306 EF-Tu.GTP.val3-tRNA + 57690 mg2 + rib_ini_b1719_18 -> rib_70_elo1_b1719_18_cplx. tl_elo_b1719_18_rib1, no gene assigned.
- 11520 H2O + rib_70_elo1_b1719_18_cplx -> 11520 EF-G.GDP + 11520 EF-Tu.GDP + 612 ala1_tRNA + 126 ala2_tRNA + 738 arg1_tRNA + 18 argU_tRNA + 18 argX_tRNA + 450 asn1_tRNA + 774 asp1_tRNA + 234 cysT_tRNA + 18 fmet_tRNA + 216 gln1_tRNA + 198 gln2_tRNA + 1008 glu1_tRNA + 612 gly1_tRNA + 54 glyT_tRNA + 108 glyU_tRNA + 23040 H+ + 414 hisR_tRNA + 648 ile1_tRNA + 18 ile2_tRNA + 540 leu1_tRNA + 108 leu2_tRNA + 216 leuU_tRNA + 36 leuW_tRNA + 54 leuZ_tRNA + 720 lys1_tRNA + 396 met1_tRNA + 57690 mg2 + 450 phe1_tRNA + 23040 Phosphate + 288 pro1_tRNA + 54 pro2_tRNA + 18 proL_tRNA + 54 proM_tRNA + rib_70_elo2_b1719_18_cplx + 54 ser1_tRNA + 144 ser2_tRNA + 54 ser3_tRNA + 72 serT_tRNA + 216 serV_tRNA + 216 thr1_tRNA + 108 thr2_tRNA + 72 thr3_tRNA + 36 thrU_tRNA + 198 trpT_tRNA + 432 tyr1_tRNA + 234 val1_tRNA + 198 val2_tRNA + 306 val3_tRNA. tl_elo_b1719_18_rib2, no gene assigned.
- 641 EF-G.GTP + 34 EF-Tu.GTP.ala1-tRNA + 7 EF-Tu.GTP.ala2-tRNA + 41 EF-Tu.GTP.arg1-tRNA + EF-Tu.GTP.argU-tRNA + EF-Tu.GTP.argX-tRNA + 25 EF-Tu.GTP.asn1-tRNA + 43 EF-Tu.GTP.asp1-tRNA + 13 EF-Tu.GTP.cysT-tRNA + 12 EF-Tu.GTP.gln1-tRNA + 11 EF-Tu.GTP.gln2-tRNA + 57 EF-Tu.GTP.glu1-tRNA + 34 EF-Tu.GTP.gly1-tRNA + 3 EF-Tu.GTP.glyT-tRNA + 6 EF-Tu.GTP.glyU-tRNA + 23 EF-Tu.GTP.hisR-tRNA + 36 EF-Tu.GTP.ile1-tRNA + EF-Tu.GTP.ile2-tRNA + 30 EF-Tu.GTP.leu1-tRNA + 6 EF-Tu.GTP.leu2-tRNA + 12 EF-Tu.GTP.leuU-tRNA + 2 EF-Tu.GTP.leuW-tRNA + 3 EF-Tu.GTP.leuZ-tRNA + 40 EF-Tu.GTP.lys1-tRNA + 22 EF-Tu.GTP.met1-tRNA + 25 EF-Tu.GTP.phe1-tRNA + 16 EF-Tu.GTP.pro1-tRNA + 3 EF-Tu.GTP.pro2-tRNA + EF-Tu.GTP.proL-tRNA + 3 EF-Tu.GTP.proM-tRNA + 3 EF-Tu.GTP.ser1-tRNA + 8 EF-Tu.GTP.ser2-tRNA + 3 EF-Tu.GTP.ser3-tRNA + 4 EF-Tu.GTP.serT-tRNA + 12 EF-Tu.GTP.serV-tRNA + 12 EF-Tu.GTP.thr1-tRNA + 6 EF-Tu.GTP.thr2-tRNA + 4 EF-Tu.GTP.thr3-tRNA + 2 EF-Tu.GTP.thrU-tRNA + 11 EF-Tu.GTP.trpT-tRNA + 24 EF-Tu.GTP.tyr1-tRNA + 13 EF-Tu.GTP.val1-tRNA + 11 EF-Tu.GTP.val2-tRNA + 17 EF-Tu.GTP.val3-tRNA + 3205 mg2 + rib_ini_b1719_1 -> rib_70_elo1_b1719_1_cplx. tl_elo_b1719_1_rib1, no gene assigned.
- 640 H2O + rib_70_elo1_b1719_1_cplx -> 640 EF-G.GDP + 640 EF-Tu.GDP + 34 ala1_tRNA + 7 ala2_tRNA + 41 arg1_tRNA + argU_tRNA + argX_tRNA + 25 asn1_tRNA + 43 asp1_tRNA + 13 cysT_tRNA + fmet_tRNA + 12 gln1_tRNA + 11 gln2_tRNA + 56 glu1_tRNA + 34 gly1_tRNA + 3 glyT_tRNA + 6 glyU_tRNA + 1280 H+ + 23 hisR_tRNA + 36 ile1_tRNA + ile2_tRNA + 30 leu1_tRNA + 6 leu2_tRNA + 12 leuU_tRNA + 2 leuW_tRNA + 3 leuZ_tRNA + 40 lys1_tRNA + 22 met1_tRNA + 3205 mg2 + 25 phe1_tRNA + 1280 Phosphate + 16 pro1_tRNA + 3 pro2_tRNA + proL_tRNA + 3 proM_tRNA + rib_70_elo2_b1719_1_cplx + 3 ser1_tRNA + 8 ser2_tRNA + 3 ser3_tRNA + 4 serT_tRNA + 12 serV_tRNA + 12 thr1_tRNA + 6 thr2_tRNA + 4 thr3_tRNA + 2 thrU_tRNA + 11 trpT_tRNA + 24 tyr1_tRNA + 13 val1_tRNA + 11 val2_tRNA + 17 val3_tRNA. tl_elo_b1719_1_rib2, no gene assigned.
- 23717 EF-G.GTP + 1258 EF-Tu.GTP.ala1-tRNA + 259 EF-Tu.GTP.ala2-tRNA + 1517 EF-Tu.GTP.arg1-tRNA + 37 EF-Tu.GTP.argU-tRNA + 37 EF-Tu.GTP.argX-tRNA + 925 EF-Tu.GTP.asn1-tRNA + 1591 EF-Tu.GTP.asp1-tRNA + 481 EF-Tu.GTP.cysT-tRNA + 444 EF-Tu.GTP.gln1-tRNA + 407 EF-Tu.GTP.gln2-tRNA + 2109 EF-Tu.GTP.glu1-tRNA + 1258 EF-Tu.GTP.gly1-tRNA + 111 EF-Tu.GTP.glyT-tRNA + 222 EF-Tu.GTP.glyU-tRNA + 851 EF-Tu.GTP.hisR-tRNA + 1332 EF-Tu.GTP.ile1-tRNA + 37 EF-Tu.GTP.ile2-tRNA + 1110 EF-Tu.GTP.leu1-tRNA + 222 EF-Tu.GTP.leu2-tRNA + 444 EF-Tu.GTP.leuU-tRNA + 74 EF-Tu.GTP.leuW-tRNA + 111 EF-Tu.GTP.leuZ-tRNA + 1480 EF-Tu.GTP.lys1-tRNA + 814 EF-Tu.GTP.met1-tRNA + 925 EF-Tu.GTP.phe1-tRNA + 592 EF-Tu.GTP.pro1-tRNA + 111 EF-Tu.GTP.pro2-tRNA + 37 EF-Tu.GTP.proL-tRNA + 111 EF-Tu.GTP.proM-tRNA + 111 EF-Tu.GTP.ser1-tRNA + 296 EF-Tu.GTP.ser2-tRNA + 111 EF-Tu.GTP.ser3-tRNA + 148 EF-Tu.GTP.serT-tRNA + 444 EF-Tu.GTP.serV-tRNA + 444 EF-Tu.GTP.thr1-tRNA + 222 EF-Tu.GTP.thr2-tRNA + 148 EF-Tu.GTP.thr3-tRNA + 74 EF-Tu.GTP.thrU-tRNA + 407 EF-Tu.GTP.trpT-tRNA + 888 EF-Tu.GTP.tyr1-tRNA + 481 EF-Tu.GTP.val1-tRNA + 407 EF-Tu.GTP.val2-tRNA + 629 EF-Tu.GTP.val3-tRNA + 118585 mg2 + rib_ini_b1719_37 -> rib_70_elo1_b1719_37_cplx. tl_elo_b1719_37_rib1, no gene assigned.
- 23680 H2O + rib_70_elo1_b1719_37_cplx -> 23680 EF-G.GDP + 23680 EF-Tu.GDP + 1258 ala1_tRNA + 259 ala2_tRNA + 1517 arg1_tRNA + 37 argU_tRNA + 37 argX_tRNA + 925 asn1_tRNA + 1591 asp1_tRNA + 481 cysT_tRNA + 37 fmet_tRNA + 444 gln1_tRNA + 407 gln2_tRNA + 2072 glu1_tRNA + 1258 gly1_tRNA + 111 glyT_tRNA + 222 glyU_tRNA + 47360 H+ + 851 hisR_tRNA + 1332 ile1_tRNA + 37 ile2_tRNA + 1110 leu1_tRNA + 222 leu2_tRNA + 444 leuU_tRNA + 74 leuW_tRNA + 111 leuZ_tRNA + 1480 lys1_tRNA + 814 met1_tRNA + 118585 mg2 + 925 phe1_tRNA + 47360 Phosphate + 592 pro1_tRNA + 111 pro2_tRNA + 37 proL_tRNA + 111 proM_tRNA + rib_70_elo2_b1719_37_cplx + 111 ser1_tRNA + 296 ser2_tRNA + 111 ser3_tRNA + 148 serT_tRNA + 444 serV_tRNA + 444 thr1_tRNA + 222 thr2_tRNA + 148 thr3_tRNA + 74 thrU_tRNA + 407 trpT_tRNA + 888 tyr1_tRNA + 481 val1_tRNA + 407 val2_tRNA + 629 val3_tRNA. tl_elo_b1719_37_rib2, no gene assigned.
- 5544 EF-G.GTP + 486 EF-Tu.GTP.ala1-tRNA + 180 EF-Tu.GTP.ala2-tRNA + 198 EF-Tu.GTP.arg1-tRNA + 36 EF-Tu.GTP.argX-tRNA + 198 EF-Tu.GTP.asn1-tRNA + 198 EF-Tu.GTP.asp1-tRNA + 72 EF-Tu.GTP.cysT-tRNA + 144 EF-Tu.GTP.gln1-tRNA + 144 EF-Tu.GTP.gln2-tRNA + 414 EF-Tu.GTP.glu1-tRNA + 342 EF-Tu.GTP.gly1-tRNA + 90 EF-Tu.GTP.glyT-tRNA + 72 EF-Tu.GTP.glyU-tRNA + 90 EF-Tu.GTP.hisR-tRNA + 288 EF-Tu.GTP.ile1-tRNA + 18 EF-Tu.GTP.ile2-tRNA + 270 EF-Tu.GTP.leu1-tRNA + 54 EF-Tu.GTP.leu2-tRNA + 162 EF-Tu.GTP.leuU-tRNA + 72 EF-Tu.GTP.leuZ-tRNA + 234 EF-Tu.GTP.lys1-tRNA + 72 EF-Tu.GTP.met1-tRNA + 90 EF-Tu.GTP.phe1-tRNA + 108 EF-Tu.GTP.pro1-tRNA + 18 EF-Tu.GTP.pro2-tRNA + 72 EF-Tu.GTP.proL-tRNA + 90 EF-Tu.GTP.proM-tRNA + 90 EF-Tu.GTP.ser1-tRNA + 54 EF-Tu.GTP.ser2-tRNA + 18 EF-Tu.GTP.serT-tRNA + 252 EF-Tu.GTP.serV-tRNA + 126 EF-Tu.GTP.thr1-tRNA + 18 EF-Tu.GTP.thr2-tRNA + 36 EF-Tu.GTP.thr3-tRNA + 108 EF-Tu.GTP.thrU-tRNA + 18 EF-Tu.GTP.trpT-tRNA + 90 EF-Tu.GTP.tyr1-tRNA + 198 EF-Tu.GTP.val1-tRNA + 144 EF-Tu.GTP.val2-tRNA + 180 EF-Tu.GTP.val3-tRNA + 27720 mg2 + rib_ini_b1723_18 -> rib_70_elo1_b1723_18_cplx. tl_elo_b1723_18_rib1, no gene assigned.
- 5526 H2O + rib_70_elo1_b1723_18_cplx -> 5526 EF-G.GDP + 5526 EF-Tu.GDP + 486 ala1_tRNA + 180 ala2_tRNA + 180 arg1_tRNA + 36 argX_tRNA + 198 asn1_tRNA + 198 asp1_tRNA + 72 cysT_tRNA + 18 fmet_tRNA + 144 gln1_tRNA + 144 gln2_tRNA + 414 glu1_tRNA + 342 gly1_tRNA + 90 glyT_tRNA + 72 glyU_tRNA + 11052 H+ + 90 hisR_tRNA + 288 ile1_tRNA + 18 ile2_tRNA + 270 leu1_tRNA + 54 leu2_tRNA + 162 leuU_tRNA + 72 leuZ_tRNA + 234 lys1_tRNA + 72 met1_tRNA + 27720 mg2 + 90 phe1_tRNA + 11052 Phosphate + 108 pro1_tRNA + 18 pro2_tRNA + 72 proL_tRNA + 90 proM_tRNA + rib_70_elo2_b1723_18_cplx + 90 ser1_tRNA + 54 ser2_tRNA + 18 serT_tRNA + 252 serV_tRNA + 126 thr1_tRNA + 18 thr2_tRNA + 36 thr3_tRNA + 108 thrU_tRNA + 18 trpT_tRNA + 90 tyr1_tRNA + 198 val1_tRNA + 144 val2_tRNA + 180 val3_tRNA. tl_elo_b1723_18_rib2, no gene assigned.
- 308 EF-G.GTP + 27 EF-Tu.GTP.ala1-tRNA + 10 EF-Tu.GTP.ala2-tRNA + 11 EF-Tu.GTP.arg1-tRNA + 2 EF-Tu.GTP.argX-tRNA + 11 EF-Tu.GTP.asn1-tRNA + 11 EF-Tu.GTP.asp1-tRNA + 4 EF-Tu.GTP.cysT-tRNA + 8 EF-Tu.GTP.gln1-tRNA + 8 EF-Tu.GTP.gln2-tRNA + 23 EF-Tu.GTP.glu1-tRNA + 19 EF-Tu.GTP.gly1-tRNA + 5 EF-Tu.GTP.glyT-tRNA + 4 EF-Tu.GTP.glyU-tRNA + 5 EF-Tu.GTP.hisR-tRNA + 16 EF-Tu.GTP.ile1-tRNA + EF-Tu.GTP.ile2-tRNA + 15 EF-Tu.GTP.leu1-tRNA + 3 EF-Tu.GTP.leu2-tRNA + 9 EF-Tu.GTP.leuU-tRNA + 4 EF-Tu.GTP.leuZ-tRNA + 13 EF-Tu.GTP.lys1-tRNA + 4 EF-Tu.GTP.met1-tRNA + 5 EF-Tu.GTP.phe1-tRNA + 6 EF-Tu.GTP.pro1-tRNA + EF-Tu.GTP.pro2-tRNA + 4 EF-Tu.GTP.proL-tRNA + 5 EF-Tu.GTP.proM-tRNA + 5 EF-Tu.GTP.ser1-tRNA + 3 EF-Tu.GTP.ser2-tRNA + EF-Tu.GTP.serT-tRNA + 14 EF-Tu.GTP.serV-tRNA + 7 EF-Tu.GTP.thr1-tRNA + EF-Tu.GTP.thr2-tRNA + 2 EF-Tu.GTP.thr3-tRNA + 6 EF-Tu.GTP.thrU-tRNA + EF-Tu.GTP.trpT-tRNA + 5 EF-Tu.GTP.tyr1-tRNA + 11 EF-Tu.GTP.val1-tRNA + 8 EF-Tu.GTP.val2-tRNA + 10 EF-Tu.GTP.val3-tRNA + 1540 mg2 + rib_ini_b1723_1 -> rib_70_elo1_b1723_1_cplx. tl_elo_b1723_1_rib1, no gene assigned.
- 307 H2O + rib_70_elo1_b1723_1_cplx -> 307 EF-G.GDP + 307 EF-Tu.GDP + 27 ala1_tRNA + 10 ala2_tRNA + 10 arg1_tRNA + 2 argX_tRNA + 11 asn1_tRNA + 11 asp1_tRNA + 4 cysT_tRNA + fmet_tRNA + 8 gln1_tRNA + 8 gln2_tRNA + 23 glu1_tRNA + 19 gly1_tRNA + 5 glyT_tRNA + 4 glyU_tRNA + 614 H+ + 5 hisR_tRNA + 16 ile1_tRNA + ile2_tRNA + 15 leu1_tRNA + 3 leu2_tRNA + 9 leuU_tRNA + 4 leuZ_tRNA + 13 lys1_tRNA + 4 met1_tRNA + 1540 mg2 + 5 phe1_tRNA + 614 Phosphate + 6 pro1_tRNA + pro2_tRNA + 4 proL_tRNA + 5 proM_tRNA + rib_70_elo2_b1723_1_cplx + 5 ser1_tRNA + 3 ser2_tRNA + serT_tRNA + 14 serV_tRNA + 7 thr1_tRNA + thr2_tRNA + 2 thr3_tRNA + 6 thrU_tRNA + trpT_tRNA + 5 tyr1_tRNA + 11 val1_tRNA + 8 val2_tRNA + 10 val3_tRNA. tl_elo_b1723_1_rib2, no gene assigned.
- 2772 EF-G.GTP + 243 EF-Tu.GTP.ala1-tRNA + 90 EF-Tu.GTP.ala2-tRNA + 99 EF-Tu.GTP.arg1-tRNA + 18 EF-Tu.GTP.argX-tRNA + 99 EF-Tu.GTP.asn1-tRNA + 99 EF-Tu.GTP.asp1-tRNA + 36 EF-Tu.GTP.cysT-tRNA + 72 EF-Tu.GTP.gln1-tRNA + 72 EF-Tu.GTP.gln2-tRNA + 207 EF-Tu.GTP.glu1-tRNA + 171 EF-Tu.GTP.gly1-tRNA + 45 EF-Tu.GTP.glyT-tRNA + 36 EF-Tu.GTP.glyU-tRNA + 45 EF-Tu.GTP.hisR-tRNA + 144 EF-Tu.GTP.ile1-tRNA + 9 EF-Tu.GTP.ile2-tRNA + 135 EF-Tu.GTP.leu1-tRNA + 27 EF-Tu.GTP.leu2-tRNA + 81 EF-Tu.GTP.leuU-tRNA + 36 EF-Tu.GTP.leuZ-tRNA + 117 EF-Tu.GTP.lys1-tRNA + 36 EF-Tu.GTP.met1-tRNA + 45 EF-Tu.GTP.phe1-tRNA + 54 EF-Tu.GTP.pro1-tRNA + 9 EF-Tu.GTP.pro2-tRNA + 36 EF-Tu.GTP.proL-tRNA + 45 EF-Tu.GTP.proM-tRNA + 45 EF-Tu.GTP.ser1-tRNA + 27 EF-Tu.GTP.ser2-tRNA + 9 EF-Tu.GTP.serT-tRNA + 126 EF-Tu.GTP.serV-tRNA + 63 EF-Tu.GTP.thr1-tRNA + 9 EF-Tu.GTP.thr2-tRNA + 18 EF-Tu.GTP.thr3-tRNA + 54 EF-Tu.GTP.thrU-tRNA + 9 EF-Tu.GTP.trpT-tRNA + 45 EF-Tu.GTP.tyr1-tRNA + 99 EF-Tu.GTP.val1-tRNA + 72 EF-Tu.GTP.val2-tRNA + 90 EF-Tu.GTP.val3-tRNA + 13860 mg2 + rib_ini_b1723_9 -> rib_70_elo1_b1723_9_cplx. tl_elo_b1723_9_rib1, no gene assigned.
- 2763 H2O + rib_70_elo1_b1723_9_cplx -> 2763 EF-G.GDP + 2763 EF-Tu.GDP + 243 ala1_tRNA + 90 ala2_tRNA + 90 arg1_tRNA + 18 argX_tRNA + 99 asn1_tRNA + 99 asp1_tRNA + 36 cysT_tRNA + 9 fmet_tRNA + 72 gln1_tRNA + 72 gln2_tRNA + 207 glu1_tRNA + 171 gly1_tRNA + 45 glyT_tRNA + 36 glyU_tRNA + 5526 H+ + 45 hisR_tRNA + 144 ile1_tRNA + 9 ile2_tRNA + 135 leu1_tRNA + 27 leu2_tRNA + 81 leuU_tRNA + 36 leuZ_tRNA + 117 lys1_tRNA + 36 met1_tRNA + 13860 mg2 + 45 phe1_tRNA + 5526 Phosphate + 54 pro1_tRNA + 9 pro2_tRNA + 36 proL_tRNA + 45 proM_tRNA + rib_70_elo2_b1723_9_cplx + 45 ser1_tRNA + 27 ser2_tRNA + 9 serT_tRNA + 126 serV_tRNA + 63 thr1_tRNA + 9 thr2_tRNA + 18 thr3_tRNA + 54 thrU_tRNA + 9 trpT_tRNA + 45 tyr1_tRNA + 99 val1_tRNA + 72 val2_tRNA + 90 val3_tRNA. tl_elo_b1723_9_rib2, no gene assigned.